Pathway: Microbial metabolism in diverse environments - Thermoanaerobacterium thermosaccharolyticum DSM 571
KEGG pathway ttm01120
Organism: Thermoanaerobacterium thermosaccharolyticum DSM 571 (Prokaryotes > Bacteria > Clostridia > Thermoanaerobacterium)
Projected from a reference pathway through KEGG orthologs, so not all of it need apply to this organism.
Class: Pathway map

Pentose phosphate pathway, non-oxidative phase, fructose-6P => ribose-5P (module M00007, complete in this genome)
1. D-Fructose 6-phosphate + D-Glyceraldehyde 3-phosphate <=> D-Erythrose 4-phosphate + D-Xylulose 5-phosphate (R01067, EC 2.2.1.1). Catalysed by transketolase: Tthe_1243, Tthe_1907, Tthe_1908.
2. D-Erythrose 4-phosphate + D-Fructose 6-phosphate <=> Sedoheptulose 7-phosphate + D-Glyceraldehyde 3-phosphate. Sedoheptulose 7-phosphate + D-Glyceraldehyde 3-phosphate <=> D-Erythrose 4-phosphate + D-Fructose 6-phosphate (R08575, EC 2.2.1.2). Catalysed by transaldolase: Tthe_1906, Tthe_2540.
3. Sedoheptulose 7-phosphate + D-Glyceraldehyde 3-phosphate <=> D-Ribose 5-phosphate + D-Xylulose 5-phosphate (R01641, EC 2.2.1.1). Catalysed by transketolase: Tthe_1243, Tthe_1907, Tthe_1908.
4. D-Xylulose 5-phosphate <=> D-Ribulose 5-phosphate. D-Ribulose 5-phosphate <=> D-Xylulose 5-phosphate (R01529, EC 5.1.3.1). Catalysed by ribulose-phosphate 3-epimerase: Tthe_1518, Tthe_1902, Tthe_1905.
5. D-Ribulose 5-phosphate <=> D-Ribose 5-phosphate. D-Ribose 5-phosphate <=> D-Ribulose 5-phosphate (R01056, EC 5.3.1.6). Catalysed by ribose 5-phosphate isomerase B: Tthe_1904, Tthe_2464, Tthe_2530.

Galacturonate degradation, bacteria, galacturonate => pyruvate + glyceraldehyde-3P (module M00631, complete in this genome)
1. D-Galacturonate <=> D-Tagaturonate (R01983, EC 5.3.1.12). Catalysed by glucuronate isomerase: Tthe_2404.
2. D-Tagaturonate <=> D-Altronate. D-Altronate + NAD+ <=> D-Tagaturonate + NADH + H+ (R02555, EC 1.1.1.58). Catalysed by tagaturonate reductase: Tthe_2396.
3. D-Altronate <=> 2-Dehydro-3-deoxy-D-gluconate. D-Altronate <=> 2-Dehydro-3-deoxy-D-gluconate + H2O (R01540, EC 4.2.1.7). Catalysed by altronate hydrolase: Tthe_2395; altronate dehydratase small subunit: Tthe_2463; altronate dehydratase large subunit: Tthe_2460.
4. 2-Dehydro-3-deoxy-D-gluconate <=> 2-Dehydro-3-deoxy-6-phospho-D-gluconate. ATP + 2-Dehydro-3-deoxy-D-gluconate <=> ADP + 2-Dehydro-3-deoxy-6-phospho-D-gluconate (R01541, EC 2.7.1.45). Catalysed by 2-dehydro-3-deoxygluconokinase: Tthe_2482.
5. 2-Dehydro-3-deoxy-6-phospho-D-gluconate <=> Pyruvate + D-Glyceraldehyde 3-phosphate. 2-Dehydro-3-deoxy-6-phospho-D-gluconate <=> D-Glyceraldehyde 3-phosphate + Pyruvate (R05605, EC 4.1.2.14). Catalysed by 2-dehydro-3-deoxyphosphogluconate aldolase / (4S)-4-hydroxy-2-oxoglutarate aldolase: Tthe_2466, Tthe_2483; 2-dehydro-3-deoxy-phosphogluconate aldolase: Tthe_1676.

Phosphate acetyltransferase-acetate kinase pathway, acetyl-CoA => acetate (module M00579, complete in this genome)
1. Acetyl-CoA <=> Acetyl phosphate. Acetyl-CoA + Orthophosphate <=> CoA + Acetyl phosphate (R00230, EC 2.3.1.8). Catalysed by phosphate acetyltransferase: Tthe_1502.
2. Acetyl phosphate <=> Acetate. ATP + Acetate <=> ADP + Acetyl phosphate (R00315, EC 2.7.2.1). Catalysed by acetate kinase: Tthe_1501.

Pentose phosphate pathway (Pentose phosphate cycle) (module M00004, partly present)
1. beta-D-Glucose 6-phosphate <=> D-Glucono-1,5-lactone 6-phosphate. beta-D-Glucose 6-phosphate + NADP+ <=> D-Glucono-1,5-lactone 6-phosphate + NADPH + H+ (R02736, EC 1.1.1.363, 1.1.1.49). Catalysed by glucose-6-phosphate 1-dehydrogenase: Tthe_1640. Alternatively: beta-D-Glucose 6-phosphate + NAD+ <=> D-Glucono-1,5-lactone 6-phosphate + NADH + H+ (R10907, EC 1.1.1.363). Catalysed by glucose-6-phosphate 1-dehydrogenase: Tthe_1640.
2. D-Glucono-1,5-lactone 6-phosphate <=> 6-Phospho-D-gluconate. Reaction R02035. No gene is listed for this step.
3. 6-Phospho-D-gluconate <=> D-Ribulose 5-phosphate. 6-Phospho-D-gluconate + NADP+ <=> D-Ribulose 5-phosphate + CO2 + NADPH + H+ (R01528, EC 1.1.1.44). Catalysed by 6-phosphogluconate dehydrogenase: Tthe_2388, Tthe_2465. Alternatively: 6-Phospho-D-gluconate + NAD+ <=> D-Ribulose 5-phosphate + CO2 + NADH + H+ (R10221, EC 1.1.1.343). Catalysed by 6-phosphogluconate dehydrogenase: Tthe_2388, Tthe_2465.
4. D-Ribulose 5-phosphate <=> D-Xylulose 5-phosphate. Reaction R01529 (Tthe_1518, Tthe_1902, Tthe_1905), as in step 4 of module M00007.
5. From the product of step 3: D-Ribulose 5-phosphate <=> D-Ribose 5-phosphate. Reaction R01056 (Tthe_1904, Tthe_2464, Tthe_2530), as in step 5 of module M00007.
6. D-Ribose 5-phosphate + D-Xylulose 5-phosphate <=> Sedoheptulose 7-phosphate + D-Glyceraldehyde 3-phosphate. Reaction R01641 (Tthe_1243, Tthe_1907, Tthe_1908), as in step 3 of module M00007.
7. Sedoheptulose 7-phosphate + D-Glyceraldehyde 3-phosphate <=> D-Erythrose 4-phosphate + D-Fructose 6-phosphate. Reaction R08575 (Tthe_1906, Tthe_2540), as in step 2 of module M00007.
8. D-Erythrose 4-phosphate + D-Xylulose 5-phosphate <=> D-Fructose 6-phosphate + D-Glyceraldehyde 3-phosphate. Reaction R01067 (Tthe_1243, Tthe_1907, Tthe_1908), as in step 1 of module M00007.
9. D-Fructose 6-phosphate <=> alpha-D-Glucose 6-phosphate. alpha-D-Glucose 6-phosphate <=> D-Fructose 6-phosphate (R13199, EC 5.3.1.9). Catalysed by glucose-6-phosphate isomerase: Tthe_0838.
10. alpha-D-Glucose 6-phosphate <=> beta-D-Glucose 6-phosphate (R02739, EC 5.3.1.9). Catalysed by glucose-6-phosphate isomerase: Tthe_0838.

Reductive pentose phosphate cycle (Calvin cycle) (module M00165, partly present)
1. CO2 + D-Ribulose 1,5-bisphosphate <=> 3-Phospho-D-glycerate. Reaction R00024. No gene is listed for this step.
2. 3-Phospho-D-glycerate <=> 3-Phospho-D-glyceroyl phosphate. ATP + 3-Phospho-D-glycerate <=> ADP + 3-Phospho-D-glyceroyl phosphate (R01512, EC 2.7.2.3). Catalysed by phosphoglycerate kinase: Tthe_2020.
3. 3-Phospho-D-glyceroyl phosphate <=> D-Glyceraldehyde 3-phosphate. D-Glyceraldehyde 3-phosphate + Orthophosphate + NAD+ <=> 3-Phospho-D-glyceroyl phosphate + NADH + H+ (R01061, EC 1.2.1.12). Catalysed by glyceraldehyde 3-phosphate dehydrogenase (phosphorylating): Tthe_2021.
4. D-Glyceraldehyde 3-phosphate <=> Glycerone phosphate (R01015, EC 5.3.1.1). Catalysed by triosephosphate isomerase (TIM): Tthe_2019.
5. D-Glyceraldehyde 3-phosphate + Glycerone phosphate <=> D-Fructose 1,6-bisphosphate. D-Fructose 1,6-bisphosphate <=> Glycerone phosphate + D-Glyceraldehyde 3-phosphate (R01068, EC 4.1.2.13). Catalysed by fructose-bisphosphate aldolase, class II: Tthe_2541.
6. D-Fructose 1,6-bisphosphate <=> D-Fructose 6-phosphate. Reaction R00762. No gene is listed for this step.
7. D-Fructose 6-phosphate + D-Glyceraldehyde 3-phosphate <=> D-Erythrose 4-phosphate + D-Xylulose 5-phosphate. Reaction R01067 (Tthe_1243, Tthe_1907, Tthe_1908), as in step 1 of module M00007.
8. D-Erythrose 4-phosphate + Glycerone phosphate <=> Sedoheptulose 1,7-bisphosphate. Sedoheptulose 1,7-bisphosphate <=> Glycerone phosphate + D-Erythrose 4-phosphate (R01829, EC 4.1.2.13). Catalysed by fructose-bisphosphate aldolase, class II: Tthe_2541.
9. From the product of step 7: D-Erythrose 4-phosphate + D-Fructose 6-phosphate <=> Sedoheptulose 7-phosphate + D-Glyceraldehyde 3-phosphate. Reaction R08575 (Tthe_1906, Tthe_2540), as in step 2 of module M00007.
10. From the product of step 8: Sedoheptulose 1,7-bisphosphate <=> Sedoheptulose 7-phosphate. Reaction R01845. No gene is listed for this step.
11. Sedoheptulose 7-phosphate + D-Glyceraldehyde 3-phosphate <=> D-Ribose 5-phosphate + D-Xylulose 5-phosphate. Reaction R01641 (Tthe_1243, Tthe_1907, Tthe_1908), as in step 3 of module M00007.
12. D-Ribose 5-phosphate <=> D-Ribulose 5-phosphate. Reaction R01056 (Tthe_1904, Tthe_2464, Tthe_2530), as in step 5 of module M00007.
13. From the product of step 11: D-Xylulose 5-phosphate <=> D-Ribulose 5-phosphate. Reaction R01529 (Tthe_1518, Tthe_1902, Tthe_1905), as in step 4 of module M00007.
14. D-Ribulose 5-phosphate <=> D-Ribulose 1,5-bisphosphate. Reaction R01523. No gene is listed for this step.

Reductive citrate cycle (Arnon-Buchanan cycle) (module M00173, partly present)
1. Acetyl-CoA <=> Pyruvate. 2 Reduced ferredoxin + Acetyl-CoA + CO2 + 2 H+ <=> 2 Oxidized ferredoxin + Pyruvate + CoA (R01196, EC 1.2.7.1, 1.2.7.11). Catalysed by 2-oxoglutarate/2-oxoacid ferredoxin oxidoreductase subunit alpha: Tthe_0488, Tthe_2603; 2-oxoglutarate/2-oxoacid ferredoxin oxidoreductase subunit beta: Tthe_0489, Tthe_2604; pyruvate-ferredoxin/flavodoxin oxidoreductase: Tthe_0338, Tthe_2243. Alternatively: Pyruvate + CoA + Oxidized flavodoxin <=> Acetyl-CoA + CO2 + Reduced flavodoxin (R10866, EC 1.2.8.1). Catalysed by pyruvate-ferredoxin/flavodoxin oxidoreductase: Tthe_0338, Tthe_2243.
2. Pyruvate <=> Phosphoenolpyruvate. ATP + Pyruvate + Orthophosphate <=> AMP + Phosphoenolpyruvate + Diphosphate (R00206, EC 2.7.9.1). Catalysed by pyruvate, orthophosphate dikinase: Tthe_1206.
3. Phosphoenolpyruvate <=> Oxaloacetate. Reaction R00345. No gene is listed for this step.
4. Oxaloacetate <=> (S)-Malate. Reaction R00342. No gene is listed for this step.
5. (S)-Malate <=> Fumarate. (S)-Malate <=> Fumarate + H2O (R01082, EC 4.2.1.2). Catalysed by fumarate hydratase subunit alpha: Tthe_0069; fumarate hydratase subunit beta: Tthe_0070.
6. Fumarate <=> Succinate. Reaction R02164 or R00402. No gene is listed for this step.
7. Succinate <=> Succinyl-CoA. Reaction R00405. No gene is listed for this step.
8. Succinyl-CoA <=> 2-Oxoglutarate. 2 Reduced ferredoxin + Succinyl-CoA + CO2 + 2 H+ <=> 2 Oxidized ferredoxin + 2-Oxoglutarate + CoA (R01197, EC 1.2.7.11, 1.2.7.3). Catalysed by 2-oxoglutarate/2-oxoacid ferredoxin oxidoreductase subunit alpha: Tthe_0488, Tthe_2603; 2-oxoglutarate/2-oxoacid ferredoxin oxidoreductase subunit beta: Tthe_0489, Tthe_2604; 2-oxoglutarate ferredoxin oxidoreductase subunit delta: Tthe_0487; 2-oxoglutarate ferredoxin oxidoreductase subunit gamma: Tthe_0490.
9. 2-Oxoglutarate <=> Isocitrate. Isocitrate + NADP+ <=> 2-Oxoglutarate + CO2 + NADPH + H+ (R00267, EC 1.1.1.42). Catalysed by isocitrate dehydrogenase: Tthe_2244.
10. Isocitrate <=> cis-Aconitate. Isocitrate <=> cis-Aconitate + H2O (R01900, EC 4.2.1.3). Catalysed by aconitate hydratase: Tthe_2228.
11. cis-Aconitate <=> Citrate. Citrate <=> cis-Aconitate + H2O (R01325, EC 4.2.1.3). Catalysed by aconitate hydratase: Tthe_2228.
12. Citrate <=> (3S)-Citryl-CoA. Reaction R01322. No gene is listed for this step.
13. (3S)-Citryl-CoA <=> Oxaloacetate + Acetyl-CoA. Reaction R00354. No gene is listed for this step.

Formaldehyde assimilation, ribulose monophosphate pathway (module M00345, partly present)
1. D-Ribulose 5-phosphate + Formaldehyde <=> D-arabino-Hex-3-ulose 6-phosphate. Reaction R05338. No gene is listed for this step.
2. D-arabino-Hex-3-ulose 6-phosphate <=> D-Fructose 6-phosphate (R05339, EC 5.3.1.27). Catalysed by 6-phospho-3-hexuloisomerase: Tthe_1730.
3. D-Fructose 6-phosphate <=> D-Fructose 1,6-bisphosphate. ATP + D-Fructose 6-phosphate <=> ADP + D-Fructose 1,6-bisphosphate (R00756, EC 2.7.1.11). Catalysed by 6-phosphofructokinase 1: Tthe_0770.
4. D-Fructose 1,6-bisphosphate <=> D-Glyceraldehyde 3-phosphate. Reaction R01068 (Tthe_2541), as in step 5 of module M00165.

Further reactions
Acetoacetyl-CoA <=> Acetyl-CoA. 2 Acetyl-CoA <=> CoA + Acetoacetyl-CoA (R00238, EC 2.3.1.9). Catalysed by acetyl-CoA C-acetyltransferase: Tthe_1656.
Acetaldehyde <=> Acetyl-CoA. Acetaldehyde + CoA + NAD+ <=> Acetyl-CoA + NADH + H+ (R00228, EC 1.2.1.10). Catalysed by acetaldehyde dehydrogenase / alcohol dehydrogenase: Tthe_2646.
Isocitrate <=> Oxalosuccinate. Isocitrate + NADP+ <=> Oxalosuccinate + NADPH + H+ (R01899, EC 1.1.1.42). Catalysed by isocitrate dehydrogenase: Tthe_2244.
Oxalosuccinate <=> 2-Oxoglutarate. Oxalosuccinate <=> 2-Oxoglutarate + CO2 (R00268, EC 1.1.1.42). Catalysed by isocitrate dehydrogenase: Tthe_2244.
2-Oxoglutarate <=> L-Glutamate. L-Glutamate + NADP+ + H2O <=> 2-Oxoglutarate + Ammonia + NADPH + H+ (R00248, EC 1.4.1.13, 1.4.1.4). Catalysed by glutamate dehydrogenase (NADP+): Tthe_1274; glutamate synthase (NADPH) small chain: Tthe_1158.
Glycine <=> L-Serine. 5,10-Methylenetetrahydrofolate + Glycine + H2O <=> Tetrahydrofolate + L-Serine (R00945, EC 2.1.2.1). Catalysed by glycine hydroxymethyltransferase: Tthe_0569.
D-Glycerate <=> 2-Phospho-D-glycerate. D-Glycerate + ATP <=> 2-Phospho-D-glycerate + ADP (R08572, EC 2.7.1.165). Catalysed by glycerate 2-kinase: Tthe_2595.
2-Phospho-D-glycerate <=> Phosphoenolpyruvate. 2-Phospho-D-glycerate <=> Phosphoenolpyruvate + H2O (R00658, EC 4.2.1.11). Catalysed by enolase 1/2/3: Tthe_2017.
(3S)-3-Hydroxyadipyl-CoA <=> 3-Oxoadipyl-CoA. (3S)-3-Hydroxyadipyl-CoA + NAD+ <=> 3-Oxoadipyl-CoA + NADH + H+ (R06941, EC 1.1.1.157). Catalysed by 3-hydroxybutyryl-CoA dehydrogenase: Tthe_1657.
CO2 <=> CO. CO + H2O + 2 Oxidized ferredoxin <=> CO2 + 2 Reduced ferredoxin + 2 H+ (R07157, EC 1.2.7.4). Catalysed by anaerobic carbon-monoxide dehydrogenase iron sulfur subunit: Tthe_0616.
Formate + Tetrahydrofolate <=> 10-Formyltetrahydrofolate. Tetrahydrofolate + Formate + ATP <=> ADP + Orthophosphate + 10-Formyltetrahydrofolate (R00943, EC 6.3.4.3). Catalysed by formate--tetrahydrofolate ligase: Tthe_0365.
10-Formyltetrahydrofolate <=> 5,10-Methenyltetrahydrofolate. 5,10-Methenyltetrahydrofolate + H2O <=> 10-Formyltetrahydrofolate + H+ (R01655, EC 3.5.4.9). Catalysed by methylenetetrahydrofolate dehydrogenase (NADP+) / methenyltetrahydrofolate cyclohydrolase: Tthe_1309.
5,10-Methenyltetrahydrofolate <=> 5,10-Methylenetetrahydrofolate. 5,10-Methylenetetrahydrofolate + NADP+ <=> 5,10-Methenyltetrahydrofolate + NADPH (R01220, EC 1.5.1.5). Catalysed by methylenetetrahydrofolate dehydrogenase (NADP+) / methenyltetrahydrofolate cyclohydrolase: Tthe_1309.
5,10-Methylenetetrahydrofolate <=> 5-Methyltetrahydrofolate. 5-Methyltetrahydrofolate + NAD+ <=> 5,10-Methylenetetrahydrofolate + NADH + H+ (R07168, EC 1.5.1.54). Catalysed by methylenetetrahydrofolate reductase (NADH): Tthe_0848.
Cadaverine <=> 5-Aminopentanal. Cadaverine + 2-Oxoglutarate <=> 5-Aminopentanal + L-Glutamate (R12214, EC 2.6.1.82). Catalysed by putrescine aminotransferase: Tthe_0388.
(2R)-O-Phospho-3-sulfolactate <=> (2R)-3-Sulfolactate. (2R)-O-Phospho-3-sulfolactate + H2O <=> (2R)-3-Sulfolactate + Orthophosphate (R05789, EC 3.1.3.71). Catalysed by 2-phosphosulfolactate phosphatase: Tthe_0625.
L-Aspartate <=> 4-Phospho-L-aspartate. ATP + L-Aspartate <=> ADP + 4-Phospho-L-aspartate (R00480, EC 2.7.2.4). Catalysed by aspartate kinase: Tthe_1398.
4-Phospho-L-aspartate <=> L-Aspartate 4-semialdehyde. L-Aspartate 4-semialdehyde + Orthophosphate + NADP+ <=> 4-Phospho-L-aspartate + NADPH + H+ (R02291, EC 1.2.1.11). Catalysed by aspartate-semialdehyde dehydrogenase: Tthe_1061.
L-Xylulose 5-phosphate <=> L-Ribulose 5-phosphate. L-Ribulose 5-phosphate <=> L-Xylulose 5-phosphate (R03244, EC 5.1.3.22). Catalysed by L-ribulose-5-phosphate 3-epimerase: Tthe_2393.
L-Ribulose 5-phosphate <=> D-Xylulose 5-phosphate (R05850, EC 5.1.3.4). Catalysed by L-ribulose-5-phosphate 4-epimerase: Tthe_0668.
Sulfate <=> Adenylyl sulfate. ATP + Sulfate <=> Diphosphate + Adenylyl sulfate (R00529, EC 2.7.7.4). Catalysed by sulfate adenylyltransferase subunit 1: Tthe_1587; sulfate adenylyltransferase subunit 2: Tthe_1588.
3'-Phosphoadenylyl sulfate <=> Sulfite. Thioredoxin + 3'-Phosphoadenylyl sulfate <=> Thioredoxin disulfide + Sulfite + Adenosine 3',5'-bisphosphate (R02021, EC 1.8.4.8). Catalysed by phosphoadenosine phosphosulfate reductase: Tthe_1584.
Sulfite <=> Hydrogen sulfide. Hydrogen sulfide + 3 NADP+ + 3 H2O <=> Sulfite + 3 NADPH + 3 H+ (R00858, EC 1.8.1.2). Catalysed by anaerobic sulfite reductase subunit C: Tthe_0146, Tthe_0968, Tthe_1594; anaerobic sulfite reductase subunit A: Tthe_0148, Tthe_0966; anaerobic sulfite reductase subunit B: Tthe_0147, Tthe_0967.
(Z)-But-2-ene-1,2,3-tricarboxylate <=> (2S,3R)-3-Hydroxybutane-1,2,3-tricarboxylate. (2S,3R)-3-Hydroxybutane-1,2,3-tricarboxylate <=> (Z)-But-2-ene-1,2,3-tricarboxylate + H2O (R04425, EC 4.2.1.99). Catalysed by aconitate hydratase A / 2-methylisocitrate dehydratase: Tthe_2228.
Acetylene <=> Ethylene. Acetylene + Reduced ferredoxin + 2 H+ + ATP + H2O <=> Ethylene + Oxidized ferredoxin + ADP + Orthophosphate (R05496, EC 1.18.6.1). Catalysed by nitrogenase molybdenum-iron protein alpha chain: Tthe_1865; nitrogenase iron protein NifH: Tthe_1866; nitrogenase molybdenum-iron protein beta chain: Tthe_1864.
Succinate <=> Succinyl-CoA. Succinyl-CoA + Acetate <=> Acetyl-CoA + Succinate (R10343, EC 2.8.3.18). Catalysed by succinyl-CoA:acetate CoA-transferase: Tthe_1655.
Pyruvate <=> Phosphoenolpyruvate. ATP + Pyruvate <=> ADP + Phosphoenolpyruvate (R00200, EC 2.7.1.40). Catalysed by pyruvate kinase: Tthe_0771.
Pyruvate <=> Acetyl-CoA. Pyruvate + CoA + NAD+ <=> Acetyl-CoA + CO2 + NADH + H+ (R00209, EC 1.2.1.104). Catalysed by dihydrolipoyl dehydrogenase: Tthe_1955.
(S)-3-Hydroxybutanoyl-CoA <=> Acetoacetyl-CoA. (S)-3-Hydroxybutanoyl-CoA + NADP+ <=> Acetoacetyl-CoA + NADPH + H+ (R01976, EC 1.1.1.157). Catalysed by 3-hydroxybutyryl-CoA dehydrogenase: Tthe_1657.
L-Glutamate <=> L-Glutamine. 2 L-Glutamate + NADP+ <=> L-Glutamine + 2-Oxoglutarate + NADPH + H+ (R00114, EC 1.4.1.13). Catalysed by glutamate synthase (NADPH) small chain: Tthe_1158.
2-Oxoglutarate <=> Succinyl-CoA. 2-Oxoglutarate + CoA + NAD+ <=> Succinyl-CoA + CO2 + NADH + H+ (R08549, EC 1.2.1.105). Catalysed by dihydrolipoyl dehydrogenase: Tthe_1955.
L-Glutamate <=> L-Glutamyl-tRNA(Glu). tRNA(Glu) + L-Glutamate + ATP <=> L-Glutamyl-tRNA(Glu) + Diphosphate + AMP (R05578, EC 6.1.1.17). Catalysed by glutamyl-tRNA synthetase: Tthe_1153.
L-Glutamyl-tRNA(Glu) <=> (S)-4-Amino-5-oxopentanoate. L-Glutamyl-tRNA(Glu) + NADPH + H+ <=> (S)-4-Amino-5-oxopentanoate + tRNA(Glu) + NADP+ (R04109, EC 1.2.1.70). Catalysed by glutamyl-tRNA reductase: Tthe_1600.
(S)-4-Amino-5-oxopentanoate <=> 5-Aminolevulinate. 5-Aminolevulinate <=> (S)-4-Amino-5-oxopentanoate (R02272, EC 5.4.3.8). Catalysed by glutamate-1-semialdehyde 2,1-aminomutase: Tthe_1597.
5-Aminolevulinate <=> Porphobilinogen. 2 5-Aminolevulinate <=> Porphobilinogen + 2 H2O (R00036, EC 4.2.1.24). Catalysed by porphobilinogen synthase: Tthe_1595.
Porphobilinogen <=> Hydroxymethylbilane. 4 Porphobilinogen + H2O <=> Hydroxymethylbilane + 4 Ammonia (R00084, EC 2.5.1.61). Catalysed by hydroxymethylbilane synthase: Tthe_1599.
Hydroxymethylbilane <=> Uroporphyrinogen III. Hydroxymethylbilane <=> Uroporphyrinogen III + H2O (R03165, EC 4.2.1.75). Catalysed by uroporphyrinogen III methyltransferase / synthase: Tthe_1598.
Uroporphyrinogen III <=> Precorrin 2. 2 S-Adenosyl-L-methionine + Uroporphyrinogen III <=> 2 S-Adenosyl-L-homocysteine + Precorrin 2 (R03194, EC 2.1.1.107). Catalysed by uroporphyrinogen III methyltransferase / synthase: Tthe_1598.
3-Phospho-D-glycerate <=> 3-Phosphonooxypyruvate. 3-Phospho-D-glycerate + NAD+ <=> 3-Phosphonooxypyruvate + NADH + H+ (R01513, EC 1.1.1.95). Catalysed by D-3-phosphoglycerate dehydrogenase / 2-oxoglutarate reductase: Tthe_2593.
Glycerone phosphate <=> Methylglyoxal. Glycerone phosphate <=> Methylglyoxal + Orthophosphate (R01016, EC 4.2.3.3). Catalysed by methylglyoxal synthase: Tthe_1132.
D-Ribose 5-phosphate <=> 5-Phospho-alpha-D-ribose 1-diphosphate. ATP + D-Ribose 5-phosphate <=> AMP + 5-Phospho-alpha-D-ribose 1-diphosphate (R01049, EC 2.7.6.1). Catalysed by ribose-phosphate pyrophosphokinase: Tthe_0195.
Glutaconyl-1-CoA <=> Crotonoyl-CoA. Glutaconyl-1-CoA <=> Crotonoyl-CoA + CO2 (R03028, EC 1.3.8.6, 7.2.4.5). Catalysed by glutaconyl-CoA/methylmalonyl-CoA decarboxylase subunit gamma: Tthe_0369.
L-Serine <=> O-Acetyl-L-serine. L-Serine + Acetyl-CoA <=> O-Acetyl-L-serine + CoA (R00586, EC 2.3.1.30). Catalysed by serine O-acetyltransferase: Tthe_0410.
Hydrogen sulfide + O-Acetyl-L-serine <=> Acetate + L-Cysteine. O-Acetyl-L-serine + Hydrogen sulfide <=> L-Cysteine + Acetate (R00897, EC 2.5.1.47). Catalysed by cysteine synthase: Tthe_0717, Tthe_0723.
L-Serine <=> 5,10-Methylenetetrahydromethanopterin. L-Serine + 5,6,7,8-Tetrahydromethanopterin <=> 5,10-Methylenetetrahydromethanopterin + Glycine + H2O (R09099, EC 2.1.2.1). Catalysed by glycine hydroxymethyltransferase: Tthe_0569.
2-Phospho-D-glycerate <=> 3-Phospho-D-glycerate (R01518, EC 5.4.2.12). Catalysed by 2,3-bisphosphoglycerate-independent phosphoglycerate mutase: Tthe_2018.
alpha-D-Glucose 6-phosphate <=> beta-D-Fructose 6-phosphate (R02740, EC 5.3.1.9). Catalysed by glucose-6-phosphate isomerase: Tthe_0838.
4-Hydroxybenzoate <=> Phenol. 4-Hydroxybenzoate <=> Phenol + CO2 (R01238, EC 4.1.1.61). Catalysed by flavin prenyltransferase: Tthe_0688.
D-Gluconic acid <=> 6-Phospho-D-gluconate. ATP + D-Gluconic acid <=> ADP + 6-Phospho-D-gluconate (R01737, EC 2.7.1.12). Catalysed by gluconokinase: Tthe_1988, Tthe_2389.
2-Dehydro-3-deoxy-D-gluconate <=> (4S)-4,6-Dihydroxy-2,5-dioxohexanoate. 2-Dehydro-3-deoxy-D-gluconate + NAD+ <=> (4S)-4,6-Dihydroxy-2,5-dioxohexanoate + NADH + H+ (R01542, EC 1.1.1.127). Catalysed by 2-dehydro-3-deoxy-D-gluconate 5-dehydrogenase: Tthe_2382.
L-Aspartate 4-semialdehyde <=> (2S,4S)-4-Hydroxy-2,3,4,5-tetrahydrodipicolinate. L-Aspartate 4-semialdehyde + Pyruvate <=> (2S,4S)-4-Hydroxy-2,3,4,5-tetrahydrodipicolinate + H2O (R10147, EC 4.3.3.7). Catalysed by 4-hydroxy-tetrahydrodipicolinate synthase: Tthe_0167, Tthe_1060.
D-Tagaturonate <=> D-Fructuronate (R11624, EC 5.1.2.7). Catalysed by tagaturonate epimerase: Tthe_2391.
Ammonia <=> L-Glutamine. ATP + L-Glutamate + Ammonia <=> ADP + Orthophosphate + L-Glutamine (R00253, EC 6.3.1.2). Catalysed by glutamine synthetase: Tthe_1064, Tthe_1211.
Acrylic acid <=> Acrylamide. Acrylic acid + Ammonia <=> Acrylamide + H2O (R05551, EC 3.5.1.4). Catalysed by amidase: Tthe_1880.
3'-Phosphoadenylyl sulfate <=> Adenylyl sulfate. 3'-Phosphoadenylyl sulfate + H2O <=> Adenylyl sulfate + Orthophosphate (R00508, EC 3.1.3.7). Catalysed by bifunctional oligoribonuclease and PAP phosphatase NrnA: Tthe_1407.
Hydrogen sulfide <=> Sulfite. Sulfite + 3 NADH + 3 H+ <=> Hydrogen sulfide + 3 NAD+ + 3 H2O (R10146). Catalysed by anaerobic sulfite reductase subunit C: Tthe_0146, Tthe_0968, Tthe_1594; anaerobic sulfite reductase subunit A: Tthe_0148, Tthe_0966; anaerobic sulfite reductase subunit B: Tthe_0147, Tthe_0967.
Nitrogen <=> Ammonia. 16 ATP + Nitrogen + 8 Reduced ferredoxin + 8 H+ + 16 H2O <=> 16 Orthophosphate + 16 ADP + 8 Oxidized ferredoxin + 2 Ammonia + Hydrogen (R05185, EC 1.18.6.1). Catalysed by nitrogenase molybdenum-iron protein alpha chain: Tthe_1865; nitrogenase iron protein NifH: Tthe_1866; nitrogenase molybdenum-iron protein beta chain: Tthe_1864.
Carbamoyl phosphate <=> Ammonia + CO2. ATP + Ammonia + HCO3- <=> ADP + Carbamoyl phosphate + H2O (R00150, EC 2.7.2.2). Catalysed by carbamate kinase: Tthe_2160.
D-Glucose 1-phosphate <=> UDP-glucose. UTP + D-Glucose 1-phosphate <=> Diphosphate + UDP-glucose (R00289, EC 2.7.7.9). Catalysed by UTP--glucose-1-phosphate uridylyltransferase: Tthe_1018, Tthe_2060.
O-Phospho-L-serine <=> L-Serine. O-Phospho-L-serine + H2O <=> L-Serine + Orthophosphate (R00582, EC 3.1.3.3). Catalysed by phosphoserine phosphatase: Tthe_1357.
Ethanol <=> Acetaldehyde. Ethanol + NAD+ <=> Acetaldehyde + NADH + H+ (R00754, EC 1.1.1.1). Catalysed by alcohol dehydrogenase: Tthe_0472, Tthe_0864; acetaldehyde dehydrogenase / alcohol dehydrogenase: Tthe_2646.
D-Fructose 1-phosphate <=> Glycerone phosphate. D-Fructose 1-phosphate <=> Glycerone phosphate + D-Glyceraldehyde (R02568, EC 4.1.2.13). Catalysed by fructose-bisphosphate aldolase, class II: Tthe_2541.
beta-D-Glucose <=> beta-D-Glucose 6-phosphate. ATP + beta-D-Glucose <=> ADP + beta-D-Glucose 6-phosphate (R01600, EC 2.7.1.2). Catalysed by glucokinase: Tthe_0072, Tthe_0638.
alpha-D-Glucose <=> alpha-D-Glucose 6-phosphate. ATP + alpha-D-Glucose <=> ADP + alpha-D-Glucose 6-phosphate (R01786, EC 2.7.1.2). Catalysed by glucokinase: Tthe_0072, Tthe_0638.
D-Glucose 1-phosphate <=> alpha-D-Glucose 6-phosphate (R00959, EC 5.4.2.2). Catalysed by phosphomannomutase / phosphoglucomutase: Tthe_1016.
Butanal <=> Butanoyl-CoA. Butanal + CoA + NAD+ <=> Butanoyl-CoA + NADH + H+ (R01172, EC 1.2.1.10). Catalysed by acetaldehyde dehydrogenase / alcohol dehydrogenase: Tthe_2646.
Butanoyl-CoA <=> Crotonoyl-CoA. Butanoyl-CoA + FAD <=> FADH2 + Crotonoyl-CoA (R01175, EC 1.3.8.1). Catalysed by butyryl-CoA dehydrogenase: Tthe_1660.
Benzoyl phosphate <=> Benzoate. Benzoyl phosphate + H2O <=> Benzoate + Orthophosphate (R01421, EC 3.6.1.7). Catalysed by acylphosphatase: Tthe_2024.
D-Glucuronate <=> D-Fructuronate (R01482, EC 5.3.1.12). Catalysed by glucuronate isomerase: Tthe_2404.
L-Homoserine <=> O-Phospho-L-homoserine. ATP + L-Homoserine <=> ADP + O-Phospho-L-homoserine (R01771, EC 2.7.1.39). Catalysed by homoserine kinase: Tthe_2597.
O-Phospho-L-homoserine <=> L-Threonine. O-Phospho-L-homoserine + H2O <=> L-Threonine + Orthophosphate (R01466, EC 4.2.3.1). Catalysed by threonine synthase: Tthe_2598.
L-Threonine <=> Glycine. L-Threonine <=> Glycine + Acetaldehyde (R00751, EC 4.1.2.48). Catalysed by threonine aldolase: Tthe_0226.
L-Homoserine <=> L-Aspartate 4-semialdehyde. L-Homoserine + NAD+ <=> L-Aspartate 4-semialdehyde + NADH + H+ (R01773, EC 1.1.1.3). Catalysed by homoserine dehydrogenase: Tthe_2599.
L-Homoserine <=> L-Aspartate 4-semialdehyde. L-Homoserine + NADP+ <=> L-Aspartate 4-semialdehyde + NADPH + H+ (R01775, EC 1.1.1.3). Catalysed by homoserine dehydrogenase: Tthe_2599.
L-Homoserine <=> O-Succinyl-L-homoserine. Succinyl-CoA + L-Homoserine <=> CoA + O-Succinyl-L-homoserine (R01777, EC 2.3.1.46). Catalysed by homoserine O-succinyltransferase/O-acetyltransferase: Tthe_0712.
Digalacturonate <=> D-Galacturonate. Digalacturonate + H2O <=> 2 D-Galacturonate (R07413, EC 3.2.1.67). Catalysed by galacturan 1,4-alpha-galacturonidase: Tthe_2397, Tthe_2424.
(S)-Lactate <=> Pyruvate. (S)-Lactate + NAD+ <=> Pyruvate + NADH + H+ (R00703, EC 1.1.1.27). Catalysed by L-lactate dehydrogenase: Tthe_2412.
D-Mannonate <=> D-Fructuronate. D-Mannonate + NAD+ <=> D-Fructuronate + NADH + H+ (R02454, EC 1.1.1.57). Catalysed by fructuronate reductase: Tthe_2387.
N-Succinyl-LL-2,6-diaminoheptanedioate <=> LL-2,6-Diaminoheptanedioate. N-Succinyl-LL-2,6-diaminoheptanedioate + H2O <=> Succinate + LL-2,6-Diaminoheptanedioate (R02734, EC 3.5.1.18). Catalysed by succinyl-diaminopimelate desuccinylase: Tthe_2521.
LL-2,6-Diaminoheptanedioate <=> meso-2,6-Diaminoheptanedioate (R02735, EC 5.1.1.7). Catalysed by diaminopimelate epimerase: Tthe_1534.
meso-2,6-Diaminoheptanedioate <=> L-Lysine. meso-2,6-Diaminoheptanedioate <=> L-Lysine + CO2 (R00451, EC 4.1.1.20). Catalysed by diaminopimelate decarboxylase: Tthe_0610.
D-Fructose <=> D-Fructose 1-phosphate. Protein N(pi)-phospho-L-histidine + D-Fructose <=> Protein histidine + D-Fructose 1-phosphate (R03232, EC 2.7.1.202). Catalysed by fructose PTS system EIIBC or EIIC component: Tthe_2550.
D-Allose 6-phosphate <=> D-Allulose 6-phosphate (R09030, EC 5.3.1.6). Catalysed by ribose 5-phosphate isomerase B: Tthe_1904, Tthe_2464, Tthe_2530.
D-Allulose 6-phosphate <=> D-Fructose 6-phosphate (R09031, EC 5.1.3.-). Catalysed by D-allulose-6-phosphate 3-epimerase: Tthe_1731.
2,3,4,5-Tetrahydrodipicolinate <=> (2S,4S)-4-Hydroxy-2,3,4,5-tetrahydrodipicolinate. 2,3,4,5-Tetrahydrodipicolinate + NAD+ + H2O <=> (2S,4S)-4-Hydroxy-2,3,4,5-tetrahydrodipicolinate + NADH + H+ (R04198, EC 1.17.1.8). Catalysed by 4-hydroxy-tetrahydrodipicolinate reductase: Tthe_1059.
2,3,4,5-Tetrahydrodipicolinate <=> (2S,4S)-4-Hydroxy-2,3,4,5-tetrahydrodipicolinate. 2,3,4,5-Tetrahydrodipicolinate + NADP+ + H2O <=> (2S,4S)-4-Hydroxy-2,3,4,5-tetrahydrodipicolinate + NADPH + H+ (R04199, EC 1.17.1.8). Catalysed by 4-hydroxy-tetrahydrodipicolinate reductase: Tthe_1059.
2,3,4,5-Tetrahydrodipicolinate <=> N-Succinyl-2-L-amino-6-oxoheptanedioate. Succinyl-CoA + 2,3,4,5-Tetrahydrodipicolinate + H2O <=> CoA + N-Succinyl-2-L-amino-6-oxoheptanedioate (R04365, EC 2.3.1.117). Catalysed by 2,3,4,5-tetrahydropyridine-2,6-dicarboxylate N-succinyltransferase: Tthe_1058.
N-Succinyl-LL-2,6-diaminoheptanedioate <=> N-Succinyl-2-L-amino-6-oxoheptanedioate. N-Succinyl-LL-2,6-diaminoheptanedioate + 2-Oxoglutarate <=> N-Succinyl-2-L-amino-6-oxoheptanedioate + L-Glutamate (R04475, EC 2.6.1.17). Catalysed by acetylornithine/N-succinyldiaminopimelate aminotransferase: Tthe_0243.
trans-3-Chloro-2-propene-1-ol <=> trans-3-Chloroallyl aldehyde. trans-3-Chloro-2-propene-1-ol + NAD+ <=> trans-3-Chloroallyl aldehyde + NADH + H+ (R05233, EC 1.1.1.1). Catalysed by alcohol dehydrogenase: Tthe_0472, Tthe_0864; acetaldehyde dehydrogenase / alcohol dehydrogenase: Tthe_2646.
cis-3-Chloro-2-propene-1-ol <=> cis-3-Chloroallyl aldehyde. cis-3-Chloro-2-propene-1-ol + NAD+ <=> cis-3-Chloroallyl aldehyde + NADH + H+ (R05234, EC 1.1.1.1). Catalysed by alcohol dehydrogenase: Tthe_0472, Tthe_0864; acetaldehyde dehydrogenase / alcohol dehydrogenase: Tthe_2646.
Phenylpropanoate <=> trans-Cinnamate. Phenylpropanoate + NAD+ <=> trans-Cinnamate + NADH + H+ (R02252, EC 1.3.1.31). Catalysed by 2-enoate reductase: Tthe_2455.
D-Mannonate <=> 2-Dehydro-3-deoxy-D-gluconate. D-Mannonate <=> 2-Dehydro-3-deoxy-D-gluconate + H2O (R05606, EC 4.2.1.8). Catalysed by mannonate dehydratase: Tthe_0975.
1-Hydroxymethylnaphthalene <=> 1-Naphthaldehyde. 1-Hydroxymethylnaphthalene + NAD+ <=> 1-Naphthaldehyde + NADH + H+ (R06917, EC 1.1.1.1). Catalysed by alcohol dehydrogenase: Tthe_0472, Tthe_0864; acetaldehyde dehydrogenase / alcohol dehydrogenase: Tthe_2646.
(2-Naphthyl)methanol <=> 2-Naphthaldehyde. (2-Naphthyl)methanol + NAD+ <=> 2-Naphthaldehyde + NADH + H+ (R06927, EC 1.1.1.1). Catalysed by alcohol dehydrogenase: Tthe_0472, Tthe_0864; acetaldehyde dehydrogenase / alcohol dehydrogenase: Tthe_2646.
2-Phenylacetamide <=> Phenylacetic acid. 2-Phenylacetamide + H2O <=> Phenylacetic acid + Ammonia (R02540, EC 3.5.1.4). Catalysed by amidase: Tthe_1880.
Benzamide <=> Benzoate. Benzamide + H2O <=> Benzoate + Ammonia (R05590, EC 3.5.1.4). Catalysed by amidase: Tthe_1880.
2,4-Diamino-6-nitrotoluene <=> 2,4-Diamino-6-hydroxylaminotoluene (R08034, EC 1.12.99.6, 1.2.7.1). Catalysed by anaerobic carbon-monoxide dehydrogenase iron sulfur subunit: Tthe_0616.
2-Amino-2-deoxy-D-gluconate <=> D-Glucosaminate-6-phosphate. 2-Amino-2-deoxy-D-gluconate + Protein N(pi)-phospho-L-histidine <=> D-Glucosaminate-6-phosphate + Protein histidine (R10407, EC 2.7.1.203). Catalysed by D-glucosaminate PTS system EIIB component: Tthe_1735, Tthe_2469; D-glucosaminate PTS system EIIC component: Tthe_2471; D-glucosaminate PTS system EIID component: Tthe_2470.
D-Glucosaminate-6-phosphate <=> 2-Dehydro-3-deoxy-6-phospho-D-gluconate. D-Glucosaminate-6-phosphate <=> 2-Dehydro-3-deoxy-6-phospho-D-gluconate + Ammonia (R10408, EC 4.3.1.29). Catalysed by D-glucosaminate-6-phosphate ammonia-lyase: Tthe_1677.

Other genes on the map
Tthe_2383: 4-deoxy-L-threo-5-hexosulose-uronate ketol-isomerase [K01815; EC 5.3.1.17]

Modules complete in this genome
Pentose phosphate pathway, non-oxidative phase, fructose-6P => ribose-5P (M00007)
Galacturonate degradation, bacteria, galacturonate => pyruvate + glyceraldehyde-3P (M00631)
Phosphate acetyltransferase-acetate kinase pathway, acetyl-CoA => acetate (M00579)
Nitrogen fixation, nitrogen => ammonia (M00175)

Related pathways
Glycolysis / Gluconeogenesis; Citrate cycle (TCA cycle); Pentose phosphate pathway; Fructose and mannose metabolism; Ascorbate and aldarate metabolism; Purine metabolism; Glycine, serine and threonine metabolism; Lysine biosynthesis; Lysine degradation; Tyrosine metabolism; Phenylalanine metabolism; Benzoate degradation; Pyruvate metabolism; Chloroalkane and chloroalkene degradation; Naphthalene degradation; Aminobenzoate degradation; Glyoxylate and dicarboxylate metabolism; Styrene degradation; Methane metabolism; Carbon fixation by Calvin cycle; Other carbon fixation pathways; Vitamin B6 metabolism; Nicotinate and nicotinamide metabolism; Nitrogen metabolism; Sulfur metabolism
